blankName (saracardoso/Metabolic_Models): Thiamine metabolism
Organism: Homo sapiens
6 reactions and 3 genes.

- H2O + thiamin-PP => H+ + Pi + thiamin-P in the mitochondria. MAR08744, encoded by NTPCR. Closed in the default model.
- ATP + thiamin => AMP + H+ + thiamin-PP in the cytosol. MAR04204 (EC 2.7.6.2), encoded by TPK1.
- ATP + thiamin-PP => ADP + thiamin-PPP in the cytosol. MAR04206 (EC 2.7.6.2), encoded by TPK1.
- H2O + thiamin-PPP => H+ + Pi + thiamin-PP in the cytosol. MAR04207 (EC 3.6.1.28), encoded by THTPA.
- H2O + thiamin-PP => H+ + Pi + thiamin-P in the cytosol. MAR04208 (EC 3.6.1.15), encoded by NTPCR. Closed in the default model.
- H2O + thiamin-P => Pi + thiamin in the cytosol. MAR08748, no gene assigned. Closed in the default model.